Pentose and glucuronate interconversions in Dorea longicatena 1 (metagenomic species pangenome msp_0307)
Subsystem of Gut microbiome atlas model msp_0307, a genome-scale metabolic model of Dorea longicatena 1 (metagenomic species pangenome msp_0307). It holds 15 reactions.
The model file names no subsystems; reactions are grouped by the subsystem or pathway that their identifiers have in BiGG, VMH, KEGG or MetaCyc, so a group may be only a fragment of its pathway.

1. 2,5-dioxopentanoate:NADP+ 5-oxidoreductase, EC 1.2.1.26
   H2O + NADP + 2,5-Dioxopentanoate -> NADPH + 2-Oxoglutarate + 2 H+  (cytosol)

2. UDPglucose:NAD+ oxidoreductase, EC 1.1.1.22
   H2O + 2 NAD + UDP-glucose -> 2 NADH + 3 H+ + UDPglucuronate  (cytosol)

3. D-xylose:NADP+ 1-oxidoreductase, EC 1.1.1.179
   NADP + Xylose <-> NADPH + H+ + D-Xylonolactone  (cytosol)

4. ATP:D-ribulose 5-phosphotransferase, EC 2.7.1.16, 2.7.1.47
   ATP + D-Ribulose -> ADP + D-Ribulose5-phosphate  (cytosol)

5. D-Altronate hydro-lyase, EC 4.2.1.7
   D-Altronate -> H2O + 2-keto-3-deoxygluconate  (cytosol)

6. ATP:D-xylulose 5-phosphotransferase, EC 2.7.1.17
   ATP + D-Lyxulose -> ADP + D-Xylulose5-phosphate  (cytosol)

7. L-ribulose-5-phosphate 4-epimerase, EC 5.1.3.4
   L-ribulose-5-phosphate <-> D-Xylulose5-phosphate  (cytosol)

8. L-Arabinose ketol-isomerase, EC 5.3.1.4
   L-Arabinose <-> L-Ribulose  (cytosol)

9. ATP:L-ribulose 5-phosphotransferase, EC 2.7.1.16
   ATP + L-Ribulose -> ADP + L-ribulose-5-phosphate  (cytosol)

10. D-Lyxose ketol-isomerase, EC 5.3.1.15
   D-Lyxulose <-> D-Lyxose  (cytosol)

11. D-Mannonate:NAD+ 5-oxidoreductase, EC 1.1.1.57
   NAD + D-Mannonate <-> NADH + H+ + D-Fructuronate  (cytosol)

12. D-Glucuronate ketol-isomerase, EC 5.3.1.12
   Glucuronate <-> D-Fructuronate  (cytosol)

13. 5-Dehydro-4-deoxy-D-glucuronate ketol-isomerase, EC 5.3.1.17
   5-Dehydro-4-deoxy-D-glucuronate <-> 2,5-Diketo-3-deoxy-D-gluconate  (cytosol)

14. 2-Dehydro-3-deoxy-D-gluconate:NAD+ 5-oxidoreductase, EC 1.1.1.125, 1.1.1.127
   NADH + H+ + 2,5-Diketo-3-deoxy-D-gluconate -> NAD + 2-keto-3-deoxygluconate  (cytosol)

15. beta-D-Glucuronoside glucuronosohydrolase, EC 3.2.1.31
   H2O + Glucuronide -> Alcohol + Glucuronate  (cytosol)